A KEGG organism pathway
Organism: Wolbachia endosymbiont of Anopheles demeilloni (Prokaryotes > Bacteria > Alphaproteobacteria > Wolbachia)
Projected from a reference pathway through KEGG orthologs, so not all of it need apply to this organism.

## Reaction sequence 1
(1) Phosphatidate => CDP-diacylglycerol. CTP + Phosphatidate <=> Diphosphate + CDP-diacylglycerol (R01799, EC 2.7.7.41). Catalysed by phosphatidate cytidylyltransferase: JSQ73_000695.
(2) CDP-diacylglycerol => Phosphatidylserine. CDP-diacylglycerol + L-Serine <=> CMP + Phosphatidylserine (R01800, EC 2.7.8.8). Catalysed by CDP-diacylglycerol---serine O-phosphatidyltransferase: JSQ73_005535.
(3) Phosphatidylserine => Phosphatidylethanolamine. Phosphatidylserine <=> Phosphatidylethanolamine + CO2 (R02055, EC 4.1.1.65). Catalysed by phosphatidylserine decarboxylase: JSQ73_005540.

## Further reactions
1,2-Diacyl-sn-glycerol => Phosphatidate. ATP + 1,2-Diacyl-sn-glycerol <=> ADP + Phosphatidate (R02240, EC 2.7.1.107). Catalysed by diacylglycerol kinase (ATP): JSQ73_004510.
sn-Glycerol 3-phosphate <=> Glycerone phosphate. sn-Glycerol 3-phosphate + NAD+ <=> Glycerone phosphate + NADH + H+ (R00842, EC 1.1.1.94). Catalysed by glycerol-3-phosphate dehydrogenase (NAD(P)+): JSQ73_003110.
1-Acyl-sn-glycerol 3-phosphate => Phosphatidate. Phosphatidate + CoA <=> 1-Acyl-sn-glycerol 3-phosphate + Acyl-CoA (R02241, EC 2.3.1.51). Catalysed by 1-acyl-sn-glycerol-3-phosphate acyltransferase: JSQ73_005005.
Glycerone phosphate => sn-Glycerol 1-phosphate. sn-Glycerol 1-phosphate + NAD+ <=> Glycerone phosphate + NADH + H+ (R05679, EC 1.1.1.261). Catalysed by glycerol-1-phosphate dehydrogenase [NAD(P)+]: JSQ73_003575.
Glycerone phosphate => sn-Glycerol 1-phosphate. sn-Glycerol 1-phosphate + NADP+ <=> Glycerone phosphate + NADPH + H+ (R05680, EC 1.1.1.261). Catalysed by glycerol-1-phosphate dehydrogenase [NAD(P)+]: JSQ73_003575.
sn-Glycerol 3-phosphate <=> Glycerone phosphate. sn-Glycerol 3-phosphate + NADP+ <=> Glycerone phosphate + NADPH + H+ (R00844, EC 1.1.1.94). Catalysed by glycerol-3-phosphate dehydrogenase (NAD(P)+): JSQ73_003110.
sn-Glycerol 3-phosphate => 1-Acyl-sn-glycerol 3-phosphate. Acyl phosphate + sn-Glycerol 3-phosphate <=> 1-Acyl-sn-glycerol 3-phosphate + Orthophosphate (R12241, EC 2.3.1.275). Catalysed by acyl phosphate:glycerol-3-phosphate acyltransferase: plsY (JSQ73_005520).
CDP-diacylglycerol => Phosphatidylglycerophosphate. CDP-diacylglycerol + sn-Glycerol 3-phosphate <=> CMP + Phosphatidylglycerophosphate (R01801, EC 2.7.8.5). Catalysed by CDP-diacylglycerol---glycerol-3-phosphate 3-phosphatidyltransferase: pgsA (JSQ73_005815).

This pathway is Glycerophospholipid metabolism - Wolbachia endosymbiont of Anopheles demeilloni.
KEGG pathway wep00564
Class: Metabolism > Lipid metabolism

## Modules complete in this genome
Phosphatidylethanolamine (PE) biosynthesis, PA => PS => PE (M00093)
